L_lactis_3A (DriesClose/Validation-PaRMMoSaHN): guanosine nucleotides degradation I
Organism: an organism or community that the file does not name
27 reactions and 3 genes.

- H2O + AMP -> Phosphate + Adenosine in the cytosol. Adenosine 5'-monophosphate phosphohydrolase (EC 3.1.3.5), encoded by EABAIN_06090 or EABAIN_07830.
- H2O + Adenosine -> Adenine + D-Ribose in the cytosol. Adenosine ribohydrolase (EC 3.2.2.1), encoded by EABAIN_06730.
- H2O + Xanthosine <-> D-Ribose + XAN in the cytosol. Xanthosine ribohydrolase (EC 3.2.2.1), encoded by EABAIN_06730.
- H2O + Nebularine <-> D-Ribose + Purine in the cytosol. N-D-ribosylpurine ribohydrolase (EC 3.2.2.1), encoded by EABAIN_06730.
- H2O + Nebularine <-> Purine + beta-D-Ribofuranose in the cytosol. N-D-ribosylpurine ribohydrolase (EC 3.2.2.1), encoded by EABAIN_06730.
- H2O + Adenosine <-> Adenine + beta-D-Ribofuranose in the cytosol. Adenosine ribohydrolase (EC 3.2.2.1), encoded by EABAIN_06730.
- H2O + Guanosine <-> Guanine + beta-D-Ribofuranose in the cytosol. Guanosine ribohydrolase (EC 3.2.2.1), encoded by EABAIN_06730.
- H2O + Inosine <-> HYXN + beta-D-Ribofuranose in the cytosol. Inosine ribohydrolase (EC 3.2.2.1), encoded by EABAIN_06730.
- H2O + Xanthosine <-> XAN + beta-D-Ribofuranose in the cytosol. Xanthosine ribohydrolase (EC 3.2.2.1), encoded by EABAIN_06730.
- H2O + CMP -> Phosphate + Cytidine in the cytosol. Cytidine-5'-monophosphate phosphohydrolase (EC 3.1.3.5), encoded by EABAIN_06090 or EABAIN_07830.
- H2O + UMP -> Phosphate + Uridine in the cytosol. Uridine 5'-monophosphate phosphohydrolase (EC 3.1.3.5), encoded by EABAIN_06090 or EABAIN_07830.
- H2O + IMP -> Phosphate + Inosine in the cytosol. Inosine 5'-monophosphate phosphohydrolase (EC 3.1.3.5), encoded by EABAIN_06090 or EABAIN_07830.
- H2O + Inosine -> D-Ribose + HYXN in the cytosol. Inosine ribohydrolase (EC 3.2.2.1), encoded by EABAIN_06730.
- H2O + GMP -> Phosphate + Guanosine in the cytosol. Guanosine 5'-monophosphate phosphohydrolase (EC 3.1.3.5), encoded by EABAIN_06090 or EABAIN_07830.
- H2O + Guanosine -> D-Ribose + Guanine in the cytosol. Guanosine ribohydrolase (EC 3.2.2.1), encoded by EABAIN_06730.
- H2O + dTMP -> Phosphate + Thymidine in the cytosol. Thymidylate 5'-phosphohydrolase (EC 3.1.3.5), encoded by EABAIN_06090 or EABAIN_07830.
- H2O + dCMP -> Phosphate + Deoxycytidine in the cytosol. 2'-Deoxycytidine 5'-monophosphate phosphohydrolase (EC 3.1.3.5), encoded by EABAIN_06090 or EABAIN_07830.
- H2O + dGMP -> Phosphate + Deoxyguanosine in the cytosol. 2'-Deoxyguanosine 5'-monophosphate phosphohydrolase (EC 3.1.3.5), encoded by EABAIN_06090 or EABAIN_07830.
- H2O + dAMP -> Phosphate + Deoxyadenosine in the cytosol. 2'-Deoxyadenosine 5'-monophosphate phosphohydrolase (EC 3.1.3.5), encoded by EABAIN_06090 or EABAIN_07830.
- H2O + dUMP -> Phosphate + Deoxyuridine in the cytosol. 2'-Deoxyuridine 5'-monophosphate phosphohydrolase (EC 3.1.3.5), encoded by EABAIN_06090 or EABAIN_07830.
- H2O + Nicotinamide ribonucleotide -> Phosphate + N-Ribosylnicotinamide in the cytosol. Nicotinamide ribonucleotide phosphohydrolase (EC 3.1.3.5), encoded by EABAIN_06090 or EABAIN_07830.
- H2O + N-Ribosylnicotinamide -> H+ + D-Ribose + Nicotinamide in the cytosol. N-Ribosylnicotinamide ribohydrolase (EC 3.2.2.1), encoded by EABAIN_06730.
- H2O + N-Ribosylnicotinamide -> H+ + Nicotinamide + beta-D-Ribofuranose in the cytosol. N-ribosylnicotinamide ribohydrolase (EC 3.2.2.1), encoded by EABAIN_06730.
- H2O + XMP -> Phosphate + Xanthosine in the cytosol. Xanthosine 5'-phosphate phosphohydrolase (EC 3.1.3.5), encoded by EABAIN_06090 or EABAIN_07830.
- H2O + Nicotinate ribonucleotide -> Phosphate + Nicotinate D-ribonucleoside in the cytosol. Nicotinate D-ribonucleotide phosphohydrolase (EC 3.1.3.5), encoded by EABAIN_06090 or EABAIN_07830.
- H2O + 5'-Ribonucleotide -> Phosphate + H+ + Ribonucleoside in the cytosol. 5'-ribonucleotide phosphohydrolase (EC 3.1.3.5), encoded by EABAIN_06090 or EABAIN_07830.
- H2O + dIMP -> Phosphate + Deoxyinosine in the cytosol. 5'-nucleotidase (dIMP) (EC 3.1.3.5), encoded by EABAIN_06090 or EABAIN_07830.

Genes: EABAIN_06090, EABAIN_07830, EABAIN_06730